Cardiolipin Biosynthesis CL(15:0/19:0/23:0/23:0) (SMP0300095)

Organism: Mus musculus
Category: Metabolite Pathway / Metabolic

Description
Cardiolipin (CL) is an important component of the inner mitochondrial membrane where it constitutes about 20% of the total lipid composition. It is essential for the optimal function of numerous enzymes that are involved in mitochondrial energy metabolism (Wikipedia). Cardiolipin biosynthesis occurs mainly in the mitochondria, but there also exists an alternative synthesis route for CDP-diacylglycerol that takes place in the endoplasmic reticulum. This second route may supplement this pathway. All membrane-localized enzymes are coloured dark green in the image. First, dihydroxyacetone phosphate (or glycerone phosphate) from glycolysis is used by the cytosolic enzyme glycerol-3-phosphate dehydrogenase [NAD(+)] to synthesize sn-glycerol 3-phosphate. Second, the mitochondrial outer membrane enzyme glycerol-3-phosphate acyltransferase esterifies an acyl-group to the sn-1 position of sn-glycerol 3-phosphate to form 1-acyl-sn-glycerol 3-phosphate (lysophosphatidic acid or LPA). Third, the enzyme 1-acyl-sn-glycerol-3-phosphate acyltransferase converts LPA into phosphatidic acid (PA or 1,2-diacyl-sn-glycerol 3-phosphate) by esterifying an acyl-group to the sn-2 position of the glycerol backbone. PA is then transferred to the inner mitochondrial membrane to continue cardiolipin synthesis. Fourth, magnesium-dependent phosphatidate cytidylyltransferase catalyzes the conversion of PA into CDP-diacylglycerol. Fifth, CDP-diacylglycerol--glycerol-3-phosphate 3-phosphatidyltransferase synthesizes phosphatidylglycerophosphate (PGP). Sixth, phosphatidylglycerophosphatase and protein-tyrosine phosphatase dephosphorylates PGP to form phosphatidylglycerol (PG). Last, cardiolipin synthase catalyzes the synthesis of cardiolipin by transferring a phosphatidyl group from a second CDP-diacylglycerol to PG. It requires a divalent metal cation cofactor.

Proteins
Glycerol-3-phosphate dehydrogenase [NAD(+)], cytoplasmic (Gpd1, P13707); Glycerol-3-phosphate dehydrogenase [NAD(+)], cytoplasmic (Gpd1, Q5DTS5); 1-Acyl-sn-glycerol-3-phosphate acyltransferase epsilon (Agpat5, Q9D1E8); 1-acyl-sn-glycerol-3-phosphate acyltransferase epsilon (Agpat5, Q8CGN6); Phosphatidate cytidylyltransferase 2 (Cds2, Q99L43); Phosphatidate cytidylyltransferase 2 (Cds2, Q6NSU1); CDP-diacylglycerol--glycerol-3-phosphate 3-phosphatidyltransferase, mitochondrial (Pgs1, Q8BHF7); CDP-diacylglycerol--glycerol-3-phosphate 3-phosphatidyltransferase, mitochondrial (Pgs1, Q8R4R7); Phosphatidylglycerophosphatase and protein-tyrosine phosphatase 1 (Ptpmt1, Q66GT5); Phosphatidylglycerophosphatase and protein-tyrosine phosphatase 1 (Ptpmt1, Q9D622); Glycerol-3-phosphate acyltransferase; Cardiolipin synthase

Genes in the diagram
Gpam, Crls1

Metabolites
CDP-DG(15:0/15:0); Coenzyme A; Cytidine monophosphate; Cytidine triphosphate; Dihydroxyacetone phosphate; Glycerol 3-phosphate; Hydrogen Ion; LysoPA(15:0/0:0); NAD; NADH; Oleoyl-CoA; PA(15:0/15:0); PG(16:0/16:0); PGP(15:0/15:0); Phosphate; Pyrophosphate; Tetradecanoyl-CoA ; Water

Reactions among these elements
1. Dihydroxyacetone phosphate + NADH => Glycerol 3-phosphate + NAD; catalysed by Glycerol-3-phosphate dehydrogenase [NAD(+)], cytoplasmic (Gpd1)
2. CDP-DG(15:0/15:0) + Glycerol 3-phosphate => PGP(15:0/15:0) + Cytidine monophosphate; catalysed by CDP-diacylglycerol--glycerol-3-phosphate 3-phosphatidyltransferase, mitochondrial

References
PMID 3027100, PMID 3755721, PMID 3015943, PMID 1721057, PMID 16682971, PMID 16141072